One subsystem of Path2Models BMID000000142481, a genome-scale metabolic model of Listeria monocytogenes N53-1: 2 reactions and 2 genes.
The model assigns no subsystems; reactions are grouped by the KEGG pathway of their KEGG reaction, so a group may be only a fragment of its pathway. Arrows are two-way because the pipeline did not curate directions.

reaction | equation | compartment | EC | gene rule | PMID
L-tyrosine:2-oxoglutarate aminotransferase | 2-oxoglutarate + L-tyrosine zwitterion <-> 3-(4-hydroxyphenyl)pyruvate + L-glutamate | intracellular | 2.6.1.1, 2.6.1.5, 2.6.1.57, 2.6.1.9 | BN419_2281 or BN419_2313 | -
L-Tyrosine:oxygen oxidoreductase (deaminating) | H(+) + H2O + dioxygen + L-tyrosine zwitterion <-> H(+) + NH4(+) + 3-(4-hydroxyphenyl)pyruvate + hydrogen peroxide | intracellular | 1.4.3.2 | BN419_2281 or BN419_2313 | -

Subsystem: Isoquinoline alkaloid biosynthesis